P3_H11 (Mvgnu/glyclact): genome-scale metabolic model of an organism or community that the file does not name
File P3_H11.xml in the GitHub repository Mvgnu/glyclact.

The model has 1609 reactions, 1107 metabolites and 719 genes. Metabolites by compartment: cytosol 738, extracellular space 217, periplasm 152.
The model file names no subsystems; reactions are grouped by the subsystem or pathway that their identifiers have in BiGG, VMH, KEGG or MetaCyc, so a group may be only a fragment of its pathway.

Subsystems (reactions, genes):
- Exchange and demand reactions: 220, 0
- Transport: 163, 163
- Transport, Inner Membrane: 128, 41
- Nucleotide Salvage Pathway: 86, 51
- Cofactor and Prosthetic Group Biosynthesis: 85, 64
- Alternate Carbon Metabolism: 75, 57
- Glycerophospholipid metabolism: 59, 5
- Transport, Outer Membrane Porin: 46, 1
- Inorganic Ion Transport and Metabolism: 46, 20
- Amino Acid Metabolism: 38, 8
- Reactions with no subsystem: 31, 20
- Transport, extracellular: 30, 27
- Cell Envelope Biosynthesis: 29, 15
- Murein Recycling: 25, 7
- Methionine Metabolism: 24, 15
- Glycolysis / Gluconeogenesis: 22, 36
- Arginine and proline metabolism: 21, 14
- Purine and Pyrimidine Biosynthesis: 21, 21
- Tyrosine, Tryptophan, and Phenylalanine Metabolism: 20, 21
- Valine, leucine, and isoleucine metabolism: 18, 11
- Transport, Outer Membrane: 16, 0
- Threonine and Lysine Metabolism: 16, 14
- Aromatic Compounds Degradation, Toluene Pathway: 14, 1
- Amino acids and related molecules: 14, 13
- Pyruvate metabolism: 12, 11
- Oxidative Phosphorylation: 12, 11
- Pentose phosphate pathway: 12, 11
- Fatty Acid Metabolism: 12, 1
- ATP-driven transport: 11, 9
- Carbohydrate Metabolism: 10, 9
- Cofactor and Prosthetic Group Metabolism: 10, 10
- Butanoate metabolism: 9, 5
- Nucleotide Metabolism: 9, 5
- Glycine and Serine Metabolism: 9, 12
- Murein Biosynthesis: 8, 3
- Cysteine Metabolism: 8, 10
- Carbohydrates and related molecules: 8, 5
- Folate Metabolism: 8, 6
- Nucleotides and nucleic acids: 7, 7
- Starch and sucrose metabolism: 7, 8
- Iron uptake and metabolism: 7, 3
- Histidine metabolism: 7, 7
- Valine, leucine and isoleucine degradation: 7, 6
- Citric Acid Cycle: 6, 6
- Alanine and Aspartate Metabolism: 6, 9
- Alternate Carbon and Nitrogen source, Amines and Polyamines Metabolism: 6, 0
- Metabolite Repair: 6, 1
- Aromatic Compounds Degradation, B Ketoadipate pathway: 5, 0
- Membrane Lipid Metabolism: 5, 9
- Secondary transporters: 5, 2
- PEP-dependent transporter: 5, 6
- Xenobiotic tolerance: 5, 1
- Alanine, aspartate and glutamate metabolism: 4, 1
- Transport of unknown mechanism: 4, 1
- Nitrogen metabolism: 4, 1
- Purine metabolism: 4, 3
- Sterol Biosynthesis: 4, 4
- Fatty acid synthesis: 4, 4
- Phosphonate and phosphate metabolism: 4, 1
- Lipid Metabolism: 3, 1
- Fructose and mannose metabolism: 3, 1
- Amino acid metabolism: Valine, Leucine and Isoleucine biosynthesis: 3, 1
- Riboflavin metabolism: 3, 5
- Methylglyoxal Metabolism: 3, 6
- Membrane bioenergetics: 3, 7
- Fatty acid activation: 3, 1
- Transport, solvent extrusion: 3, 2
- Glutamate metabolism: 3, 4
- Pyrimidine metabolism: 3, 1
- Tryptophan metabolism: 3, 1
- Glycolysis: 2, 1
- Ubiquinone and other terpenoid-quinone biosynthesis: 2, 1
- PHAs Metabolism: 2, 0
- Benzoate degradation: 2, 2
- Lipids: 2, 2
- Redox Metabolism: 2, 1
- Glyoxylate and dicarboxylate metabolism: 2, 1
- Folate biosynthesis: 2, 1
- Phosphate and sulfur: 2, 1
- Galactose metabolism: 2, 4
- Calvin cycle/Pentose phosphate pathway: 2, 1
- Biomass and maintenance functions: 2, 1
- TCA cycle: 2, 3
- Inorganic polyphosphates metabolism: 2, 0
- Thiamine metabolism: 2, 2
- Sulfur metabolism: 2, 0
- Complex Alcohol Metabolism: 1, 1
- Pyruvate Met: 1, 1
- Nucleotides: 1, 0
- Coenzymes and prosthetic groups: 1, 2
- IMP Biosynthesis: 1, 2
- Glycine, serine and threonine metabolism: 1, 0
- Glycerolipid metabolism: 1, 1
- Other Amino Acid Metabolism: 1, 1
- Pentose and glucuronate interconversions: 1, 1
- arsenate detoxification II: 1, 1
- Cell Envelope Biosynthesis, Cellulose Metabolism: 1, 1
- Transport, ABC system: 1, 1
- Alternate Carbon and Nitrogen source, Ectoine Metabolism: 1, 0
- One carbon pool by folate: 1, 0
- Alternate Carbon and Nitrogen source, D Amino acids Metabolism: 1, 0
- NAD Metabolism: 1, 1
- Methionine Salvage: 1, 0
- Fatty Acid Degradation: 1, 1
- Energy Production and Conversion: 1, 1
- Beta oxidation of unsaturated fatty acids: 1, 0
- Photosynthesis: 1, 1
- Putative Transporters: 1, 1
- Glyoxylate Metabolism: 1, 1
- Glutathione metabolism: 1, 1
- Cholesterol metabolism: 1, 1
- Sulfite metabolism: 1, 0
- Central Metabolism: 1, 1
- Fatty acid elongation: 1, 2
- Cofactor and Prosthetic Group Biosynthesis, Terpenoid backbone biosynthesis: 1, 0
- 1 2 Propanediol Catabolism: 1, 0
- Nicotinate and nicotinamide metabolism: 1, 1
- NO3 transport: 1, 0
- Aromatic Compounds Degradation, Homogentisate pathway: 1, 0
- Anaplerotic Reactions: 1, 2
- Vitamins and Cofactor Biosynthesis: 1, 2
- CoA Biosynthesis: 1, 1
- Purine metabolism (De novo): 1, 0
- Aromatic Compounds Degradation, Phenylacetyl CoA Catabolom: 1, 2
- Translation: 1, 0
- Raffinose Metabolism: 1, 1
- Phenylalanine, tyrosine and tryptophan biosynthesis: 1, 0
- ROS Detoxification: 1, 1
- Glycogen and sucrose metabolism: 1, 1
- Oxidoreduction of electron transfer metabolites: 1, 0
- Aminosugar metabolism: 1, 1
- Channel-type facilitator: 1, 3
- Pantothenate and CoA biosynthesis: 1, 0

Biomass reaction Biomass reaction: 0.000223 10-Formyltetrahydrofolate + 0.513689 L-Alanine + 0.000223 S-Adenosyl-L-methionine + 0.295792 L-Arginine + 0.241055 L-Asparagine + 0.241055 L-Aspartate + 54.1248 ATP + 0.005205 Calcium + 0.005205 Chloride + 0.000576 Coenzyme A + 0.0001 Co2+ + 0.133508 CTP + 0.000709 Copper + 0.09158 L-Cysteine + 0.026166 DATP + 0.027017 DCTP + 0.027017 DGTP + 0.026166 DTTP + 0.000223 Flavin adenine dinucleotide oxidized + 0.006715 Fe2+ + 0.007808 Iron (Fe3+) + 0.26316 L-Glutamine + 0.26316 L-Glutamate + 0.612638 Glycine + 0.215096 GTP + 48.6015 H2O + 0.094738 L-Histidine + 0.290529 L-Isoleucine + 0.195193 Potassium + 0.450531 L-Leucine + 0.343161 L-Lysine + 0.153686 L-Methionine + 0.008675 Magnesium + 0.000223 5,10-Methylenetetrahydrofolate + 0.000691 Manganese + 0.0001 Menaquinol 8 + 0.001831 Nicotinamide adenine dinucleotide + 0.000447 Nicotinamide adenine dinucleotide phosphate + 0.185265 L-Phenylalanine + 0.221055 L-Proline + 0.000223 Pyridoxal 5'-phosphate + 0.000223 Riboflavin C17H20N4O6 + 0.215792 L-Serine + 0.004338 Sulfate + 0.000223 5,6,7,8-Tetrahydrofolate + 0.000223 Thiamine diphosphate + 0.253687 L-Threonine + 0.056843 L-Tryptophan + 0.137896 L-Tyrosine + 0.1 Undecaprenyl-diphospho-N-acetylmuramoyl-(N-acetylglucosamine)-L-ala-D-glu-meso-2,6-diaminopimeloyl-D-ala-D-ala + 0.144104 UTP + 0.423162 L-Valine + 0.000341 Zinc => 53.95 ADP + 53.95 H+ + 53.9457 Phosphate + 0.773903 Diphosphate